Exchange and demand reactions in an organism that the file does not name
Subsystem of OptFlux repository model iCG238, a genome-scale metabolic model of an organism that the file does not name. It holds 47 reactions.

Boundary reactions, extraorganism, leaves the system: Acetate_C2H3O2; L-Alanine_C3H7NO2; L-Arginine_C6H15N4O2; L-Aspartate_C4H6NO4; L-Cysteine_C3H7NO2S; Formate_CH1O2; D-Fructose_C6H12O6; Fumarate_C4H2O4; L-Glutamate_C5H8NO4; D-Glyceraldehyde_C3H6O3; Glycerol_C3H8O3; Glycolate_C2H3O3; L-Histidine_C6H9N3O2; L-Isoleucine_C6H13NO2; L-Leucine_C6H13NO2; L-Lysine_C6H15N2O2; L-Malate_C4H4O5; L-Methionine_C5H11NO2S; Ammonium_H4N; L-Phenylalanine_C9H11NO2; Pyruvate_C3H3O3; L-Serine_C3H7NO3; Succinate_C4H4O4; L-Threonine_C4H9NO3; L-Tryptophan_C11H12N2O2; L-Tyrosine_C9H11NO3; Urea_CH4N2O; L-Valine_C5H11NO2.
Boundary reactions, extraorganism, closed by default: 2-Oxoglutarate.
Boundary reactions, extraorganism, both ways: L-Asparagine_C4H8N2O3; CO2_CO2; (S)-Dihydroorotate_C5H5N2O4; Fe2+_Fe; L-Glutamine_C5H10N2O3; Glycine_C2H5NO2; H2O_H2O; H+_H; potassium_K; Sodium_Na; Nicotinate_C6H4NO2; Phosphate_HO4P; (R)-Pantothenate_C9H16NO5; Porphobilinogen_C10H13N2O4; L-Proline_C5H9NO2; Sulfate_O4S; Thiamin_C12H17N4OS.
Boundary reactions, extraorganism, enters the system: O2_O2.